alpha-Linolenic acid metabolism in Escherichia coli NA114
Subsystem of Path2Models BMID000000142479, a genome-scale metabolic model of Escherichia coli NA114. It holds 6 reactions and 4 genes.
The model assigns no subsystems; reactions are grouped by the KEGG pathway of their KEGG reaction, so a group may be only a fragment of its pathway. Arrows are two-way because the pipeline did not curate directions.

1. R07899 (MNXR17658_i), EC 2.3.1.16
   CoA + OPC4-3-ketoacyl-CoA <=> acetyl-CoA(4-) + jasmonoyl-CoA  (intracellular)
   Genes: ECNA114_2433

2. R07902 (MNXR60559_i), EC 3.1.2.20, 3.2.1.-
   H2O + jasmonoyl-CoA <=> H(+) + CoA + (+)-7-iso-jasmonate  (intracellular)
   Genes: MetaCyc_GI9U_439_MONOMER or MetaCyc_GI9U_1448_MONOMER

3. R07895 (MNXR17654_i), EC 2.3.1.16
   CoA + OPC6-3-ketoacyl-CoA <=> acetyl-CoA(4-) + OPC4-CoA  (intracellular)
   Genes: ECNA114_2433

4. R07891 (MNXR17650_i), EC 2.3.1.16
   CoA + OPC8-3-ketoacyl-CoA <=> acetyl-CoA(4-) + OPC6-CoA  (intracellular)
   Genes: ECNA114_2433

5. R07859 (MNXR48832_i), EC 3.1.1.4
   alpha-linolenate + 1-acylglycerophosphocholine <=> a 1,2-diacyl-sn-glycero-3-phosphocholine + H2O  (intracellular)
   Genes: ECNA114_4112

6. R07860 (MNXR60536_i), EC 3.1.1.32
   2-acylglycerophosphocholine + alpha-linolenate <=> a 1,2-diacyl-sn-glycero-3-phosphocholine + H2O  (intracellular)
   Genes: ECNA114_4112

Genes: ECNA114_2433, ECNA114_4112, MetaCyc_GI9U_439_MONOMER, MetaCyc_GI9U_1448_MONOMER